One subsystem of Model Exported from COBRA Toolbox (emilpaulitz/PCM), a genome-scale metabolic model of an organism or community that the file does not name: 210 reactions (part 1 of 2).

1. SLIME reaction
   [FA0101] FA 16:0 [outerChloroplastEnvelopeMembrane] => FA 16:0 chain [chloroplast] + fatty acid backbone [chloroplast]

2. SLIME reaction [lipid pseudoreaction - chain]
   FA 16:0 chain + FA 16:1(7Z) chain + FA 16:2(7Z,10Z) chain + FA 16:3(7Z,10Z,13Z) chain + FA 18:0 chain + FA 18:1(9Z) chain + FA 18:2(9Z,12Z) chain + FA 18:3(9Z,12Z,15Z) chain + Chlorophyll-a chain + Chlorophyll-b chain + Phytyl chain => Lipid chain  (chloroplast)

3. SLIME reaction [merge]
   Lipid backbone + Lipid chain => Lipid  (chloroplast)

4. SLIME reaction [lipid pseudoreaction - backbone]
   CDP-DG C34 backbone + Chlorophyll backbone + DG backbone + DGDG backbone + fatty acid backbone + LPA backbone + MGDG backbone + MGMG backbone + PA backbone + PC backbone + PG backbone + PGP backbone + SQDG backbone + TG backbone => Lipid backbone  (chloroplast)

5. SLIME reaction
   [FA0101] FA 18:0 [outerChloroplastEnvelopeMembrane] => FA 18:0 chain [chloroplast] + fatty acid backbone [chloroplast]

6. SLIME reaction
   [FA0101] FA 18:1(9Z) [outerChloroplastEnvelopeMembrane] => FA 18:1(9Z) chain [chloroplast] + fatty acid backbone [chloroplast]

7. SLIME reaction
   [GL0201] DG(16:0/16:0) [chloroplastMembrane] => 2 FA 16:0 chain [chloroplast] + DG backbone [chloroplast]

8. SLIME reaction
   DG backbone + DG backbone + DG backbone => DG backbone  (chloroplast)

9. SLIME reaction
   [GL0201] DG(18:1(9Z)/16:0), prokaryotic [chloroplastMembrane] => FA 16:0 chain [chloroplast] + FA 18:1(9Z) chain [chloroplast] + DG backbone [chloroplast]

10. SLIME reaction
   [GP1005] LPA(16:0/0:0) [chloroplastMembrane] => FA 16:0 chain [chloroplast] + LPA backbone [chloroplast]

11. SLIME reaction
   [GP1005] LPA(18:1(9Z)/0:0), prokaryotic [chloroplastMembrane] => FA 18:1(9Z) chain [chloroplast] + LPA backbone [chloroplast]

12. SLIME reaction
   [GP1001] PA(16:0/16:0) [chloroplastMembrane] => 2 FA 16:0 chain [chloroplast] + PA backbone [chloroplast]

13. SLIME reaction
   PA backbone + PA backbone + PA backbone => PA backbone  (chloroplast)

14. SLIME reaction
   [GP1001] PA(18:1(9Z)/16:0), prokaryotic [chloroplastMembrane] => FA 16:0 chain [chloroplast] + FA 18:1(9Z) chain [chloroplast] + PA backbone [chloroplast]

15. SLIME reaction
   [GP0101] PC(16:0/18:2(9Z,12Z)) [outerChloroplastEnvelopeMembrane] => FA 16:0 chain [chloroplast] + FA 18:2(9Z,12Z) chain [chloroplast] + PC backbone [chloroplast]

16. SLIME reaction
   PC backbone + PC backbone => PC backbone  (chloroplast)

17. SLIME reaction
   [GP0101] PC(18:1(9Z)_18:2(9Z,12Z)) [outerChloroplastEnvelopeMembrane] => FA 18:1(9Z) chain [chloroplast] + FA 18:2(9Z,12Z) chain [chloroplast] + PC backbone [chloroplast]

18. SLIME reaction
   [GP0101] PC(18:2(9Z,12Z)/18:2(9Z,12Z)) [outerChloroplastEnvelopeMembrane] => 2 FA 18:2(9Z,12Z) chain [chloroplast] + PC backbone [chloroplast]

19. SLIME reaction
   [GP1001] PA(16:0/18:2(9Z,12Z)), eukaryotic [chloroplastMembrane] => FA 16:0 chain [chloroplast] + FA 18:2(9Z,12Z) chain [chloroplast] + PA backbone [chloroplast]

20. SLIME reaction
   [GP1001] PA(18:1(9Z)_18:2(9Z,12Z)) [chloroplastMembrane] => FA 18:1(9Z) chain [chloroplast] + FA 18:2(9Z,12Z) chain [chloroplast] + PA backbone [chloroplast]

21. SLIME reaction
   [GP1001] PA(18:2(9Z,12Z)/18:2(9Z,12Z)) [chloroplastMembrane] => 2 FA 18:2(9Z,12Z) chain [chloroplast] + PA backbone [chloroplast]

22. SLIME reaction
   [GL0201] DG(16:0/18:2(9Z,12Z)), eukaryotic [chloroplastMembrane] => FA 16:0 chain [chloroplast] + FA 18:2(9Z,12Z) chain [chloroplast] + DG backbone [chloroplast]

23. SLIME reaction
   [GL0201] DG(18:1(9Z)_18:2(9Z,12Z)) [chloroplastMembrane] => FA 18:1(9Z) chain [chloroplast] + FA 18:2(9Z,12Z) chain [chloroplast] + DG backbone [chloroplast]

24. SLIME reaction
   [GL0201] DG(18:2(9Z,12Z)/18:2(9Z,12Z)) [chloroplastMembrane] => 2 FA 18:2(9Z,12Z) chain [chloroplast] + DG backbone [chloroplast]

25. SLIME reaction
   [GL0501] MGDG(16:0/16:0) [chloroplastMembrane] => 2 FA 16:0 chain [chloroplast] + MGDG C32 backbone [chloroplast]

26. SLIME reaction
   MGDG C32 backbone + MGDG C34 backbone + MGDG C36 backbone => MGDG backbone  (chloroplast)

27. SLIME reaction
   [GL0501] MGDG(16:0/16:1(7Z)) [chloroplastMembrane] => FA 16:0 chain [chloroplast] + FA 16:1(7Z) chain [chloroplast] + MGDG C32 backbone [chloroplast]

28. SLIME reaction
   [GL0501] MGDG(16:1(7Z)/16:1(7Z)) [chloroplastMembrane] => 2 FA 16:1(7Z) chain [chloroplast] + MGDG C32 backbone [chloroplast]

29. SLIME reaction
   [GL0501] MGDG(16:0/16:2(7Z,10Z)) [chloroplastMembrane] => FA 16:0 chain [chloroplast] + FA 16:2(7Z,10Z) chain [chloroplast] + MGDG C32 backbone [chloroplast]

30. SLIME reaction
   [GL0501] MGDG(16:1(7Z)/16:2(7Z,10Z)) [chloroplastMembrane] => FA 16:1(7Z) chain [chloroplast] + FA 16:2(7Z,10Z) chain [chloroplast] + MGDG C32 backbone [chloroplast]

31. SLIME reaction
   [GL0501] MGDG(16:0/16:3(7Z,10Z,13Z)) [chloroplastMembrane] => FA 16:0 chain [chloroplast] + FA 16:3(7Z,10Z,13Z) chain [chloroplast] + MGDG C32 backbone [chloroplast]

32. SLIME reaction
   [GL0501] MGDG(16:2(7Z,10Z)/16:2(7Z,10Z)) [chloroplastMembrane] => 2 FA 16:2(7Z,10Z) chain [chloroplast] + MGDG C32 backbone [chloroplast]

33. SLIME reaction
   [GL0501] MGDG(16:2(7Z,10Z)/16:3(7Z,10Z,13Z)) [chloroplastMembrane] => FA 16:2(7Z,10Z) chain [chloroplast] + FA 16:3(7Z,10Z,13Z) chain [chloroplast] + MGDG C32 backbone [chloroplast]

34. SLIME reaction
   [GL0501] MGDG(18:1(9Z)/16:0), prokaryotic [chloroplastMembrane] => FA 16:0 chain [chloroplast] + FA 18:1(9Z) chain [chloroplast] + MGDG C34 backbone [chloroplast]

35. SLIME reaction
   [GL0501] MGDG(18:1(9Z)/16:1(7Z)), prokaryotic [chloroplastMembrane] => FA 16:1(7Z) chain [chloroplast] + FA 18:1(9Z) chain [chloroplast] + MGDG C34 backbone [chloroplast]

36. SLIME reaction
   [GL0501] MGDG(18:0/16:2(7Z,10Z)), prokaryotic [chloroplastMembrane] => FA 16:2(7Z,10Z) chain [chloroplast] + FA 18:0 chain [chloroplast] + MGDG C34 backbone [chloroplast]

37. SLIME reaction
   [GL0501] MGDG(18:2(9Z,12Z)/16:1(7Z)), prokaryotic [chloroplastMembrane] => FA 16:1(7Z) chain [chloroplast] + FA 18:2(9Z,12Z) chain [chloroplast] + MGDG C34 backbone [chloroplast]

38. SLIME reaction
   [GL0501] MGDG(18:1(9Z)/16:2(7Z,10Z)), prokaryotic [chloroplastMembrane] => FA 16:2(7Z,10Z) chain [chloroplast] + FA 18:1(9Z) chain [chloroplast] + MGDG C34 backbone [chloroplast]

39. SLIME reaction
   [GL0501] MGDG(18:0/16:3(7Z,10Z,13Z)), prokaryotic [chloroplastMembrane] => FA 16:3(7Z,10Z,13Z) chain [chloroplast] + FA 18:0 chain [chloroplast] + MGDG C34 backbone [chloroplast]

40. SLIME reaction
   [GL0501] MGDG(18:2(9Z,12Z)/16:2(7Z,10Z)), prokaryotic [chloroplastMembrane] => FA 16:2(7Z,10Z) chain [chloroplast] + FA 18:2(9Z,12Z) chain [chloroplast] + MGDG C34 backbone [chloroplast]

41. SLIME reaction
   [GL0501] MGDG(18:1(9Z)/16:3(7Z,10Z,13Z)), prokaryotic [chloroplastMembrane] => FA 16:3(7Z,10Z,13Z) chain [chloroplast] + FA 18:1(9Z) chain [chloroplast] + MGDG C34 backbone [chloroplast]

42. SLIME reaction
   [GL0501] MGDG(18:2(9Z,12Z)/16:3(7Z,10Z,13Z)), prokaryotic [chloroplastMembrane] => FA 16:3(7Z,10Z,13Z) chain [chloroplast] + FA 18:2(9Z,12Z) chain [chloroplast] + MGDG C34 backbone [chloroplast]

43. SLIME reaction
   [GL0501] MGDG(18:3(9Z,12Z,15Z)/16:2(7Z,10Z)), prokaryotic [chloroplastMembrane] => FA 16:2(7Z,10Z) chain [chloroplast] + FA 18:3(9Z,12Z,15Z) chain [chloroplast] + MGDG C34 backbone [chloroplast]

44. SLIME reaction
   [GL0501] MGDG(18:3(9Z,12Z,15Z)/16:3(7Z,10Z,13Z)), prokaryotic [chloroplastMembrane] => FA 16:3(7Z,10Z,13Z) chain [chloroplast] + FA 18:3(9Z,12Z,15Z) chain [chloroplast] + MGDG C34 backbone [chloroplast]

45. SLIME reaction
   [GL0501] MGDG(18:0/18:2(9Z,12Z)) [chloroplastMembrane] => FA 18:0 chain [chloroplast] + FA 18:2(9Z,12Z) chain [chloroplast] + MGDG C36 backbone [chloroplast]

46. SLIME reaction
   [GL0501] MGDG(18:0/18:3(9Z,12Z,15Z)) [chloroplastMembrane] => FA 18:0 chain [chloroplast] + FA 18:3(9Z,12Z,15Z) chain [chloroplast] + MGDG C36 backbone [chloroplast]

47. SLIME reaction
   [GL0501] MGDG(18:1(9Z)/18:2(9Z,12Z)) [chloroplastMembrane] => FA 18:1(9Z) chain [chloroplast] + FA 18:2(9Z,12Z) chain [chloroplast] + MGDG C36 backbone [chloroplast]

48. SLIME reaction
   [GL0501] MGDG(18:1(9Z)/18:3(9Z,12Z,15Z)) [chloroplastMembrane] => FA 18:1(9Z) chain [chloroplast] + FA 18:3(9Z,12Z,15Z) chain [chloroplast] + MGDG C36 backbone [chloroplast]

49. SLIME reaction
   [GL0501] MGDG(18:2(9Z,12Z)/18:2(9Z,12Z)) [chloroplastMembrane] => 2 FA 18:2(9Z,12Z) chain [chloroplast] + MGDG C36 backbone [chloroplast]

50. SLIME reaction
   [GL0501] MGDG(18:2(9Z,12Z)_18:3(9Z,12Z,15Z)) [chloroplastMembrane] => FA 18:2(9Z,12Z) chain [chloroplast] + FA 18:3(9Z,12Z,15Z) chain [chloroplast] + MGDG C36 backbone [chloroplast]

51. SLIME reaction
   [GL0501] MGDG(18:3(9Z,12Z,15Z)/18:3(9Z,12Z,15Z)) [chloroplastMembrane] => 2 FA 18:3(9Z,12Z,15Z) chain [chloroplast] + MGDG C36 backbone [chloroplast]

52. SLIME reaction
   [GL0501] MGDG(16:0/18:2(9Z,12Z)), eukaryotic [chloroplastMembrane] => FA 16:0 chain [chloroplast] + FA 18:2(9Z,12Z) chain [chloroplast] + MGDG C34 backbone [chloroplast]

53. SLIME reaction
   [GL0501] MGDG(16:0/18:3(9Z,12Z,15Z)), eukaryotic [chloroplastMembrane] => FA 16:0 chain [chloroplast] + FA 18:3(9Z,12Z,15Z) chain [chloroplast] + MGDG C34 backbone [chloroplast]

54. SLIME reaction
   [GL0501] DGDG(16:0/16:0) [chloroplastMembrane] => 2 FA 16:0 chain [chloroplast] + DGDG C32 backbone [chloroplast]

55. SLIME reaction
   DGDG C32 backbone + DGDG C34 backbone + DGDG C36 backbone => DGDG backbone  (chloroplast)

56. SLIME reaction
   [GL0501] DGDG(16:0_16:1(7Z)) [chloroplastMembrane] => FA 16:0 chain [chloroplast] + FA 16:1(7Z) chain [chloroplast] + DGDG C32 backbone [chloroplast]

57. SLIME reaction
   [GL0501] DGDG(16:1(7Z)/16:1(7Z)) [chloroplastMembrane] => 2 FA 16:1(7Z) chain [chloroplast] + DGDG C32 backbone [chloroplast]

58. SLIME reaction
   [GL0501] DGDG(16:1(7Z)_16:2(7Z,10Z)) [chloroplastMembrane] => FA 16:1(7Z) chain [chloroplast] + FA 16:2(7Z,10Z) chain [chloroplast] + DGDG C32 backbone [chloroplast]

59. SLIME reaction
   [GL0501] DGDG(16:2(7Z,10Z)/16:2(7Z,10Z)) [chloroplastMembrane] => 2 FA 16:2(7Z,10Z) chain [chloroplast] + DGDG C32 backbone [chloroplast]

60. SLIME reaction
   [GL0501] DGDG(16:2(7Z,10Z)/16:3(7Z,10Z,13Z)) [chloroplastMembrane] => FA 16:2(7Z,10Z) chain [chloroplast] + FA 16:3(7Z,10Z,13Z) chain [chloroplast] + DGDG C32 backbone [chloroplast]

61. SLIME reaction
   [GL0501] DGDG(18:1(9Z)_18:2(9Z,12Z)) [chloroplastMembrane] => FA 18:1(9Z) chain [chloroplast] + FA 18:2(9Z,12Z) chain [chloroplast] + DGDG C36 backbone [chloroplast]

62. SLIME reaction
   [GL0501] DGDG(18:2(9Z,12Z)/18:2(9Z,12Z)) [chloroplastMembrane] => 2 FA 18:2(9Z,12Z) chain [chloroplast] + DGDG C36 backbone [chloroplast]

63. SLIME reaction
   [GL0501] DGDG(18:2(9Z,12Z)_18:3(9Z,12Z,15Z)) [chloroplastMembrane] => FA 18:2(9Z,12Z) chain [chloroplast] + FA 18:3(9Z,12Z,15Z) chain [chloroplast] + DGDG C36 backbone [chloroplast]

64. SLIME reaction
   [GL0501] DGDG(18:3(9Z,12Z,15Z)/18:3(9Z,12Z,15Z)) [chloroplastMembrane] => 2 FA 18:3(9Z,12Z,15Z) chain [chloroplast] + DGDG C36 backbone [chloroplast]

65. SLIME reaction
   [GL0501] DGDG(16:0/18:2(9Z,12Z)), eukaryotic [chloroplastMembrane] => FA 16:0 chain [chloroplast] + FA 18:2(9Z,12Z) chain [chloroplast] + DGDG C34 backbone [chloroplast]

66. SLIME reaction
   [GL0501] DGDG(16:0/18:3(9Z,12Z,15Z)), eukaryotic [chloroplastMembrane] => FA 16:0 chain [chloroplast] + FA 18:3(9Z,12Z,15Z) chain [chloroplast] + DGDG C34 backbone [chloroplast]

67. SLIME reaction
   [GL0501] DGDG(18:1(9Z)/16:0), prokaryotic [chloroplastMembrane] => FA 16:0 chain [chloroplast] + FA 18:1(9Z) chain [chloroplast] + DGDG C34 backbone [chloroplast]

68. SLIME reaction
   [GL0501] DGDG(18:1(9Z)/16:1(7Z)), prokaryotic [chloroplastMembrane] => FA 16:1(7Z) chain [chloroplast] + FA 18:1(9Z) chain [chloroplast] + DGDG C34 backbone [chloroplast]

69. SLIME reaction
   [GL0501] DGDG(18:2(9Z,12Z)/16:0), prokaryotic [chloroplastMembrane] => FA 16:0 chain [chloroplast] + FA 18:2(9Z,12Z) chain [chloroplast] + DGDG C34 backbone [chloroplast]

70. SLIME reaction
   [GL0501] DGDG(18:2(9Z,12Z)/16:1(7Z)), prokaryotic [chloroplastMembrane] => FA 16:1(7Z) chain [chloroplast] + FA 18:2(9Z,12Z) chain [chloroplast] + DGDG C34 backbone [chloroplast]

71. SLIME reaction
   [GL0501] DGDG(18:1(9Z)/16:2(7Z,10Z)), prokaryotic [chloroplastMembrane] => FA 16:2(7Z,10Z) chain [chloroplast] + FA 18:1(9Z) chain [chloroplast] + DGDG C34 backbone [chloroplast]

72. SLIME reaction
   [GL0501] DGDG(18:3(9Z,12Z,15Z)/16:0), prokaryotic [chloroplastMembrane] => FA 16:0 chain [chloroplast] + FA 18:3(9Z,12Z,15Z) chain [chloroplast] + DGDG C34 backbone [chloroplast]

73. SLIME reaction
   [GL0501] DGDG(18:2(9Z,12Z)/16:2(7Z,10Z)), prokaryotic [chloroplastMembrane] => FA 16:2(7Z,10Z) chain [chloroplast] + FA 18:2(9Z,12Z) chain [chloroplast] + DGDG C34 backbone [chloroplast]

74. SLIME reaction
   [GL0501] DGDG(18:2(9Z,12Z)/16:3(7Z,10Z,13Z)), prokaryotic [chloroplastMembrane] => FA 16:3(7Z,10Z,13Z) chain [chloroplast] + FA 18:2(9Z,12Z) chain [chloroplast] + DGDG C34 backbone [chloroplast]

75. SLIME reaction
   [GL0501] DGDG(18:3(9Z,12Z,15Z)/16:2(7Z,10Z)), prokaryotic [chloroplastMembrane] => FA 16:2(7Z,10Z) chain [chloroplast] + FA 18:3(9Z,12Z,15Z) chain [chloroplast] + DGDG C34 backbone [chloroplast]

76. SLIME reaction
   [GL0501] DGDG(18:3(9Z,12Z,15Z)/16:3(7Z,10Z,13Z)), prokaryotic [chloroplastMembrane] => FA 16:3(7Z,10Z,13Z) chain [chloroplast] + FA 18:3(9Z,12Z,15Z) chain [chloroplast] + DGDG C34 backbone [chloroplast]

77. SLIME reaction
   [GP0401] PG(18:1(9Z)/16:0), prokaryotic [chloroplastMembrane] => FA 16:0 chain [chloroplast] + FA 18:1(9Z) chain [chloroplast] + PG backbone [chloroplast]

78. SLIME reaction
   [GP0401] PG(18:1(9Z)/16:1(3E)), prokaryotic [chloroplastMembrane] => FA 16:1(7Z) chain [chloroplast] + FA 18:1(9Z) chain [chloroplast] + PG backbone [chloroplast]

79. SLIME reaction
   [GP0401] PG(18:2(9Z,12Z)/16:1(3E)), prokaryotic [chloroplastMembrane] => FA 16:1(7Z) chain [chloroplast] + FA 18:2(9Z,12Z) chain [chloroplast] + PG backbone [chloroplast]

80. SLIME reaction
   [GP0401] PG(18:3(9Z,12Z,15Z)/16:1(3E)), prokaryotic [chloroplastMembrane] => FA 16:1(7Z) chain [chloroplast] + FA 18:3(9Z,12Z,15Z) chain [chloroplast] + PG backbone [chloroplast]

81. SLIME reaction
   [GP0501] PGP(18:1(9Z)/16:0), prokaryotic [chloroplastMembrane] => FA 16:0 chain [chloroplast] + FA 18:1(9Z) chain [chloroplast] + PGP backbone [chloroplast]

82. SLIME reaction
   [GP1301] CDP-DG(18:1(9Z)/16:0), prokaryotic [chloroplastMembrane] => FA 16:0 chain [chloroplast] + FA 18:1(9Z) chain [chloroplast] + CDP-DG C34 backbone [chloroplast]

83. SLIME reaction
   [GL0501] SQDG(16:0/18:2(9Z,12Z)), eukaryotic [chloroplastMembrane] => FA 16:0 chain [chloroplast] + FA 18:2(9Z,12Z) chain [chloroplast] + SQDG backbone [chloroplast]

84. SLIME reaction
   [GL0501] SQDG(16:0/18:3(9Z,12Z,15Z)), eukaryotic [chloroplastMembrane] => FA 16:0 chain [chloroplast] + FA 18:3(9Z,12Z,15Z) chain [chloroplast] + SQDG backbone [chloroplast]

85. SLIME reaction
   [GL0501] SQDG(18:1(9Z)/16:0), prokaryotic [chloroplastMembrane] => FA 16:0 chain [chloroplast] + FA 18:1(9Z) chain [chloroplast] + SQDG backbone [chloroplast]

86. SLIME reaction
   [GL0501] SQDG(18:2(9Z,12Z)/16:0), prokaryotic [chloroplastMembrane] => FA 16:0 chain [chloroplast] + FA 18:2(9Z,12Z) chain [chloroplast] + SQDG backbone [chloroplast]

87. SLIME reaction
   [GL0501] SQDG(18:3(9Z,12Z,15Z)/16:0), prokaryotic [chloroplastMembrane] => FA 16:0 chain [chloroplast] + FA 18:3(9Z,12Z,15Z) chain [chloroplast] + SQDG backbone [chloroplast]

88. SLIME reaction
   [GL0401] MGMG(0:0/16:2(7Z,10Z)) => FA 16:2(7Z,10Z) chain + MGMG backbone  (chloroplast)

89. SLIME reaction
   [GL0401] MGMG(0:0/16:3(7Z,10Z,13Z)) => FA 16:3(7Z,10Z,13Z) chain + MGMG backbone  (chloroplast)

90. SLIME reaction
   [GL0401] MGMG(0:0/18:2(9Z,12Z)) => FA 18:2(9Z,12Z) chain + MGMG backbone  (chloroplast)

91. SLIME reaction
   [GL0401] MGMG(0:0/18:3(9Z,12Z,15Z)) => FA 18:3(9Z,12Z,15Z) chain + MGMG backbone  (chloroplast)

92. SLIME reaction
   [GL0201] DG(16:1(7Z)_16:0) [chloroplastMembrane] => FA 16:0 chain [chloroplast] + FA 16:1(7Z) chain [chloroplast] + DG backbone [chloroplast]

93. SLIME reaction
   [GL0201] DG(16:1(7Z)/16:1(7Z)) [chloroplastMembrane] => 2 FA 16:1(7Z) chain [chloroplast] + DG backbone [chloroplast]

94. SLIME reaction
   [GL0201] DG(16:1(7Z)_16:2(7Z,10Z)) [chloroplastMembrane] => FA 16:1(7Z) chain [chloroplast] + FA 16:2(7Z,10Z) chain [chloroplast] + DG backbone [chloroplast]

95. SLIME reaction
   [GL0201] DG(16:2(7Z,10Z)/16:2(7Z,10Z)) [chloroplastMembrane] => 2 FA 16:2(7Z,10Z) chain [chloroplast] + DG backbone [chloroplast]

96. SLIME reaction
   [GL0201] DG(16:2(7Z,10Z)/16:3(7Z,10Z,13Z)) [chloroplastMembrane] => FA 16:2(7Z,10Z) chain [chloroplast] + FA 16:3(7Z,10Z,13Z) chain [chloroplast] + DG backbone [chloroplast]

97. SLIME reaction
   [GL0201] DG(18:2(9Z,12Z)_18:3(9Z,12Z,15Z)) [chloroplastMembrane] => FA 18:2(9Z,12Z) chain [chloroplast] + FA 18:3(9Z,12Z,15Z) chain [chloroplast] + DG backbone [chloroplast]

98. SLIME reaction
   [GL0201] DG(18:3(9Z,12Z,15Z)/18:3(9Z,12Z,15Z)) [chloroplastMembrane] => 2 FA 18:3(9Z,12Z,15Z) chain [chloroplast] + DG backbone [chloroplast]

99. SLIME reaction
   [GL0201] DG(16:0/18:3(9Z,12Z,15Z)), eukaryotic [chloroplastMembrane] => FA 16:0 chain [chloroplast] + FA 18:3(9Z,12Z,15Z) chain [chloroplast] + DG backbone [chloroplast]

100. SLIME reaction
   [GL0201] DG(18:1(9Z)/16:1(7Z)), prokaryotic [chloroplastMembrane] => FA 16:1(7Z) chain [chloroplast] + FA 18:1(9Z) chain [chloroplast] + DG backbone [chloroplast]

101. SLIME reaction
   [GL0201] DG(18:1(9Z)/16:2(7Z,10Z)), prokaryotic [chloroplastMembrane] => FA 16:2(7Z,10Z) chain [chloroplast] + FA 18:1(9Z) chain [chloroplast] + DG backbone [chloroplast]

102. SLIME reaction
   [GL0201] DG(18:2(9Z,12Z)/16:1(7Z)), prokaryotic [chloroplastMembrane] => FA 16:1(7Z) chain [chloroplast] + FA 18:2(9Z,12Z) chain [chloroplast] + DG backbone [chloroplast]

103. SLIME reaction
   [GL0201] DG(18:2(9Z,12Z)/16:2(7Z,10Z)), prokaryotic [chloroplastMembrane] => FA 16:2(7Z,10Z) chain [chloroplast] + FA 18:2(9Z,12Z) chain [chloroplast] + DG backbone [chloroplast]

104. SLIME reaction
   [GL0201] DG(18:2(9Z,12Z)/16:3(7Z,10Z,13Z)), prokaryotic [chloroplastMembrane] => FA 16:3(7Z,10Z,13Z) chain [chloroplast] + FA 18:2(9Z,12Z) chain [chloroplast] + DG backbone [chloroplast]

105. SLIME reaction
   [GL0201] DG(18:3(9Z,12Z,15Z)/16:2(7Z,10Z)), prokaryotic [chloroplastMembrane] => FA 16:2(7Z,10Z) chain [chloroplast] + FA 18:3(9Z,12Z,15Z) chain [chloroplast] + DG backbone [chloroplast]

106. SLIME reaction
   [GL0201] DG(18:3(9Z,12Z,15Z)/16:3(7Z,10Z,13Z)), prokaryotic [chloroplastMembrane] => FA 16:3(7Z,10Z,13Z) chain [chloroplast] + FA 18:3(9Z,12Z,15Z) chain [chloroplast] + DG backbone [chloroplast]

107. SLIME reaction
   [GL0301] TG(16:0/16:0/16:0) [plastoglobuli] => 3 FA 16:0 chain [chloroplast] + TG backbone [chloroplast]

108. SLIME reaction
   TG backbone + TG backbone + TG backbone + TG backbone => TG backbone  (chloroplast)

109. SLIME reaction
   [GL0301] TG(16:0_16:0_16:1(7Z)) [plastoglobuli] => 2 FA 16:0 chain [chloroplast] + FA 16:1(7Z) chain [chloroplast] + TG backbone [chloroplast]

110. SLIME reaction
   [GL0301] TG(16:0_16:1(7Z)_16:1(7Z)) [plastoglobuli] => FA 16:0 chain [chloroplast] + 2 FA 16:1(7Z) chain [chloroplast] + TG backbone [chloroplast]

111. SLIME reaction
   [GL0301] TG(16:0/16:0/16:2(7Z,10Z)) [plastoglobuli] => 2 FA 16:0 chain [chloroplast] + FA 16:2(7Z,10Z) chain [chloroplast] + TG backbone [chloroplast]

112. SLIME reaction
   [GL0301] TG(16:0_16:1(7Z)_16:2(7Z,10Z)) [plastoglobuli] => FA 16:0 chain [chloroplast] + FA 16:1(7Z) chain [chloroplast] + FA 16:2(7Z,10Z) chain [chloroplast] + TG backbone [chloroplast]

Subsystem: SLIME pseudo reaction